# Glycerolipid metabolism - Corynebacterium glutamicum SCgG2
KEGG pathway cgg00561
Organism: Corynebacterium glutamicum SCgG2 (Prokaryotes > Bacteria > Actinomycetota > Corynebacterium)
Projected from a reference pathway through KEGG orthologs, so not all of it need apply to this organism.
Class: Metabolism > Lipid metabolism

[Acylglycerol degradation (module M00098, partly present)]
Step 1: Triacylglycerol => 1,2-Diacyl-sn-glycerol. Triacylglycerol + H2O <=> 1,2-Diacyl-sn-glycerol + Fatty acid (R02250, EC 3.1.1.3). Catalysed by triacylglycerol lipase: C629_00475, C629_00480, C629_08215.
Step 2: 1,2-Diacyl-sn-glycerol => 1-Acylglycerol. 1,2-Diacyl-sn-glycerol + H2O <=> 1-Acylglycerol + Fatty acid (R02687, EC 3.1.1.3). Catalysed by triacylglycerol lipase: C629_00475, C629_00480, C629_08215.
Step 3: 1-Acylglycerol => Glycerol. Reaction R01351. No gene is listed for this step.

[Further reactions]
- 1-Acyl-sn-glycerol 3-phosphate => Phosphatidate. Phosphatidate + CoA <=> 1-Acyl-sn-glycerol 3-phosphate + Acyl-CoA (R02241, EC 2.3.1.51). Catalysed by 1-acyl-sn-glycerol-3-phosphate acyltransferase: C629_10585.
- 1,2-Diacyl-sn-glycerol => Triacylglycerol. Triacylglycerol + CoA <=> 1,2-Diacyl-sn-glycerol + Acyl-CoA (R02251, EC 2.3.1.20). Catalysed by diacylglycerol O-acyltransferase / trehalose O-mycolyltransferase / mycolyltransferase Ag85: C629_14120.
- sn-Glycerol 3-phosphate => Glycerol. sn-Glycerol 3-phosphate + H2O <=> Glycerol + Orthophosphate (R00841, EC 3.1.3.21). Catalysed by glycerol-1-phosphatase: C629_07855.
- Glycerol => sn-Glycerol 3-phosphate. ATP + Glycerol <=> ADP + sn-Glycerol 3-phosphate (R00847, EC 2.7.1.30). Catalysed by glycerol kinase: glpK (C629_14175).
- D-Glyceraldehyde <=> D-Glycerate. D-Glyceraldehyde + NAD+ + H2O <=> D-Glycerate + NADH + H+ (R01752, EC 1.2.1.3). Catalysed by aldehyde dehydrogenase (NAD+): C629_11910, C629_13120, C629_03350, C629_00790, C629_00820.
- D-Glycerate => 2-Phospho-D-glycerate. D-Glycerate + ATP <=> 2-Phospho-D-glycerate + ADP (R08572, EC 2.7.1.165). Catalysed by glycerate 2-kinase: C629_09150, C629_10070.
- Glycerol <=> D-Glyceraldehyde. Glycerol + NADP+ <=> D-Glyceraldehyde + NADPH + H+ (R01041, EC 1.1.1.2). Catalysed by alcohol dehydrogenase (NADP+): C629_02030.
